Gut microbiome atlas model msp_0897: Aminoacyl-tRNA biosynthesis
Organism: Candidatus Gastranaerophilales sp3 (metagenomic species pangenome msp_0897)
17 reactions.
The model file names no subsystems; reactions are grouped by the subsystem or pathway that their identifiers have in BiGG, VMH, KEGG or MetaCyc, so a group may be only a fragment of its pathway.

reaction | equation | compartment | EC | gene rule | PMID
L-Tyrosine:tRNA(Tyr) ligase (AMP-forming) | ATP + H+ + L-Tyrosine + tRNA(Tyr) => PPi + AMP + L-Tyrosyl-tRNA(Tyr) | cytosol | 6.1.1.1 | - | -
L-Alanine:tRNA(Ala) ligase (AMP-forming) | ATP + L-Alanine + H+ + tRNA(Ala) => PPi + AMP + L-Alanyl-tRNA | cytosol | 6.1.1.7 | - | -
L-Arginine:tRNA(Arg) ligase (AMP-forming) | ATP + L-Arginine + H+ + tRNA(Arg) => PPi + AMP + L-Arginyl-tRNA | cytosol | 6.1.1.19 | - | -
L-Cysteine:tRNA(Cys) ligase (AMP-forming) | ATP + H+ + L-Cysteine + tRNA(Cys) => PPi + AMP + L-Cysteinyl-tRNA(Cys) | cytosol | 6.1.1.16 | - | -
L-Glutamine:tRNA(Gln) ligase (AMP-forming) | ATP + L-Glutamine + H+ + tRNA(Gln) => PPi + AMP + Gln-tRNA(Gln) | cytosol | 6.1.1.18 | - | -
Glycine:tRNA(Gly) ligase (AMP-forming) | ATP + Glycine + H+ + tRNA(Gly) => PPi + AMP + Glycyl-tRNA(Gly) | cytosol | 6.1.1.14 | - | -
L-Histidine:tRNA(His) ligase (AMP-forming) | ATP + H+ + L-Histidine + tRNA(His) => PPi + AMP + L-Histidyl-tRNA(His) | cytosol | 6.1.1.21 | - | -
L-Isoleucine:tRNA(Ile) ligase (AMP-forming) | ATP + H+ + L-Isoleucine + tRNA(Ile) => PPi + AMP + L-Isoleucyl-tRNA(Ile) | cytosol | 6.1.1.5 | - | -
L-Leucine:tRNA(Leu) ligase (AMP-forming) | ATP + H+ + L-Leucine + tRNA(Leu) => PPi + AMP + L-Leucyl-tRNA | cytosol | 6.1.1.4 | - | -
L-Methionine:tRNAMet ligase (AMP-forming) | ATP + L-Methionine + H+ + tRNA(Met) => PPi + AMP + L-Methionyl-tRNA | cytosol | 6.1.1.10 | - | -
L-Phenylalanine:tRNA(Ala) ligase (AMP-forming) | ATP + L-Phenylalanine + H+ + tRNA(Phe) => PPi + AMP + L-Phenylalanyl-tRNA(Phe) | cytosol | 6.1.1.20 | - | -
L-Proline:tRNA(Pro) ligase (AMP-forming) | ATP + H+ + L-Proline + tRNA(Pro) => PPi + AMP + L-Prolyl-tRNA(Pro) | cytosol | 6.1.1.15 | - | -
L-Serine:tRNA(Ser) ligase (AMP-forming) | ATP + L-Serine + tRNA(Ser) => PPi + AMP + L-Seryl-tRNA(Ser) | cytosol | 6.1.1.11 | - | -
L-Threonine:tRNA(Thr) ligase (AMP-forming) | ATP + L-Threonine + tRNA(Thr) => PPi + AMP + L-Threonyl-tRNA(Thr) | cytosol | 6.1.1.3 | - | -
L-Tryptophan -tRNA(Trp) ligase (AMP-forming) | ATP + L-Tryptophan + H+ + tRNA(Trp) => PPi + AMP + L-Tryptophanyl-tRNA(Trp) | cytosol | 6.1.1.2 | - | -
L-Valine:tRNAVal ligase (AMP-forming) | ATP + H+ + L-Valine + tRNA(Val) => PPi + AMP + L-Valyl-tRNA(Val) | cytosol | 6.1.1.9 | - | -
L-Aspartate:tRNA(Asp) ligase (AMP-forming) | ATP + L-Aspartate + H+ + tRNA(Asp) => PPi + AMP + L-Aspartyl-tRNA(Asp) | cytosol | 6.1.1.12, 6.1.1.23 | - | -